AGORA2 Escherichia coli KTE17: Phenylalanine metabolism
Organism: Escherichia coli KTE17
20 reactions and 26 genes.

- D-Erythrose 4-phosphate + H2O + Phosphoenolpyruvate => 2-Dehydro-3-deoxy-D-arabino-heptonate 7-phosphate + phosphate in the cytosol. 3-deoxy-D-arabino-heptulosonate 7-phosphate synthetase (EC 4.1.2.15), encoded by unknown gene and (WE1_RS16370 or WE1_RS12140 or WE1_RS07475) and unknown gene. MetaNetX MNXR1486.
- 2-Dehydro-3-deoxy-D-arabino-heptonate 7-phosphate => 3-Dehydroquinate + phosphate in the cytosol. 3-dehydroquinate synthase (EC 4.2.3.4), encoded by WP_000439850.1 or WE1_RS03560. MetaNetX MNXR1594.
- 3-Dehydroquinate => 3-Dehydroshikimate + H2O in the cytosol. 3-dehydroquinate dehydratase, irreversible (EC 4.2.1.10), encoded by WE1_RS12195. MetaNetX MNXR55233.
- 3-Dehydroshikimate + H+ + NADPH <=> NADP+ + Shikimate in the cytosol. shikimate dehydrogenase (EC 1.1.1.25), encoded by WE1_RS04075 or WE1_RS12200 or WP_000038461.1 or WP_001525795.1 or WP_001579574.1. MetaNetX MNXR55917.
- NAD+ + Shikimate <=> 3-Dehydroshikimate + H+ + NADH in the cytosol. shikimate:NAD+ 3-oxidoreductase, encoded by WP_001579574.1.
- ATP + Shikimate => ADP + H+ + Shikimate 5-phosphate in the cytosol. shikimate kinase (EC 2.7.1.71), encoded by 1169336.3.3988_1.peg. MetaNetX MNXR4842.
- Phosphoenolpyruvate + Shikimate 5-phosphate <=> 5-O-(1-Carboxyvinyl)-3-phosphoshikimate + phosphate in the cytosol. 3-phosphoshikimate 1-carboxyvinyltransferase (EC 2.5.1.19), encoded by 1169336.3.1474.peg. MetaNetX MNXR4464.
- 5-O-(1-Carboxyvinyl)-3-phosphoshikimate => chorismate + phosphate in the cytosol. chorismate synthase (EC 4.2.3.5), encoded by 1169336.3.2893_9.peg. MetaNetX MNXR1160.
- chorismate => Prephenate in the cytosol. chorismate mutase (EC 5.4.99.5), encoded by 1169336.3.3178_10_13.peg or 1169336.3.3179_10_23.peg. MetaNetX MNXR1159.
- L-Arogenate + 2-Oxoglutarate <=> L-glutamate + Prephenate in the cytosol. L-arogenate aminotransferase, encoded by WE1_RS05020 or WP_001297164.1.
- 2-Oxoglutarate + L-phenylalanine <=> L-glutamate + keto-phenylpyruvate in the cytosol. Phenylalanine Transaminase (EC 2.6.1.1, 2.6.1.42, 2.6.1.5, 2.6.1.57, 2.6.1.58, 2.6.1.9), encoded by 1169336.3.1494_21.peg or 1169336.3.1993_21.peg or 1169336.3.239_16.peg or 1169336.3.2586_20.peg or 1169336.3.560_21.peg. Rhea 25155; KEGG R00694; MetaNetX MNXR102631.
- O2 + keto-phenylpyruvate => 2-Hydroxyphenylacetate + CO2 in the cytosol. Phenylpyruvate:Oxygen Oxidoreductase (Hydroxylating, Decarboxylating) (EC 1.13.11.27), encoded by WE1_RS20625 or WE1_RS20625. Rhea 31110; KEGG R01372; MetaNetX MNXR103126.
- L-Arogenate + Oxaloacetate <=> L-aspartate + Prephenate in the cytosol. L-arogenate:2-oxoglutarate aminotransferase (EC 2.6.1.57), encoded by 1169336.3.1494_21.peg or 1169336.3.1993_21.peg or 1169336.3.239_16.peg or 1169336.3.2586_20.peg or 1169336.3.560_21.peg. MetaNetX MNXR8691.
- H+ + Prephenate => CO2 + H2O + keto-phenylpyruvate in the cytosol. prephenate dehydratase (EC 4.2.1.51), encoded by 1169336.3.3178_10_13.peg. MetaNetX MNXR4404.
- NADP+ + Quinate <=> 3-Dehydroquinate + H+ + NADPH in the cytosol. L-quinate:NADP+ 3-oxidoreductase, encoded by WP_001579574.1.
- NAD+ + Quinate <=> 3-Dehydroquinate + H+ + NADH in the cytosol. Quinate:NAD+ 5-oxidoreductase, encoded by WP_001579574.1.
- ATP + CoA + phenylacetate => AMP + phenylacetyl-CoA(4-) + Diphosphate in the cytosol. Phenylacetate Coenzyme A Ligase (EC 6.2.1.30), no gene assigned. Rhea 20959; KEGG R02539; MetaNetX MNXR102315.
- H2O + O2 + phenylacetyl-CoA(4-) => cis-dihydrodiol derivative of phenylacetyl-CoA in the cytosol. predicted multicomponent oxygenase/reductase subunit for phenylacetic acid degradation (EC 1.14.13.149), no gene assigned.
- CoA + cis-dihydrodiol derivative of phenylacetyl-CoA + H2O => Acetyl-CoA + 3-hydroxyadipyl-CoA in the cytosol. Beta-ketoadipyl-CoA thiolase (EC 2.3.1.16), no gene assigned.
- H+ + L-phenylalanine => CO2 + 2-phenylethanamine in the cytosol. L-Phenylalanine Carboxy-Lyase (EC 4.1.1.28, 4.1.1.53), encoded by WP_001005579.1 or WE1_RS00565. Rhea 19720; KEGG R00699; MetaNetX MNXR102650.